Bacterial chemotaxis - Neomoorella thermoacetica DSM 521
KEGG pathway mtho02030
Organism: Neomoorella thermoacetica DSM 521 (Prokaryotes > Bacteria > Clostridia > Neomoorella)
Derived from the reference map by orthology, which does not show that the pathway is active here.
Class: Cellular Processes > Cell motility

## Interactions and regulation (reference wiring, genes placed by orthology)
- cheA activates cheY and cheB1 by phosphorylation.
- cheB1 activates and inhibits mcpB2/mcpA2/mcpB3 by demethylation.
- mcpB2/mcpA2/mcpB3 activates the complex of cheW + cheA.
- cheY acts indirectly on the complex of fliN1/fliN2 + fliM + fliG.
- cheY dissociates from cheC.
- cheC binds cheD.
- cheD activates mcpB2/mcpA2/mcpB3.
- The complex of fliN1/fliN2 + fliM + fliG acts indirectly on the complex of pomA1/pomA2/pomA3 + motB1/motB2/motB3.
- cheR activates and inhibits mcpB2/mcpA2/mcpB3 by methylation.
- fliN1/fliN2 inhibits cheY by dephosphorylation.
- D-Ribose activates rbsB/alsB.

## Genes
- mcpB2 (MOTHE_c06800): methyl-accepting chemotaxis protein McpB [K03406]
- mcpA2 (MOTHE_c14770): methyl-accepting chemotaxis protein McpA [K03406]
- mcpB3 (MOTHE_c20770): methyl-accepting chemotaxis protein McpB [K03406]
- rbsB (MOTHE_c05620): D-ribose-binding periplasmic protein precursor [K10439]
- alsB (MOTHE_c06380): D-allose-binding periplasmic protein precursor [K10439]
- cheA (MOTHE_c06840): chemotaxis protein CheA [K03407; EC 2.7.13.3]
- cheW (MOTHE_c06830): chemotaxis protein CheW [K03408]
- cheY (MOTHE_c07480): chemotaxis protein CheY [K03413]
- cheC (MOTHE_c07470): CheY-P phosphatase CheC [K03410]
- cheB1 (MOTHE_c06850): chemotaxis response regulator protein-glutamate methylesterase of group 1 operon [K03412; EC 3.1.1.61, 3.5.1.44]
- cheD (MOTHE_c07450): chemoreceptor glutamine deamidase CheD [K03411; EC 3.5.1.44]
- cheR (MOTHE_c07460): chemotaxis protein methyltransferase [K00575; EC 2.1.1.80]
- fliG (MOTHE_c07170): flagellar motor switch protein FliG [K02410]
- fliM (MOTHE_c07490): flagellar motor switch protein FliM [K02416]
- fliN1 (MOTHE_c07290): flagellar motor switch protein FliN [K02417]
- fliN2 (MOTHE_c07500): flagellar motor switch protein FliN [K02417]
- pomA1 (MOTHE_c03950): chemotaxis protein PomA [K02556]
- pomA2 (MOTHE_c07260): chemotaxis protein PomA [K02556]
- pomA3 (MOTHE_c17510): chemotaxis protein PomA [K02556]
- motB1 (MOTHE_c03940): motility protein B [K02557]
- motB2 (MOTHE_c07270): motility protein B [K02557]
- motB3 (MOTHE_c17520): motility protein B [K02557]
